# Metabolic pathways - Populus trichocarpa (black cottonwood) (part 2 of 13)
KEGG pathway pop01100
Organism: Populus trichocarpa (black cottonwood) (Eukaryotes > Plants > Eudicots > Willow family)
Genes are placed on KEGG's reference pathway by orthology. The organism may not use every step.

N-glycan precursor biosynthesis (module M00055, complete in this genome):
12. From the substrate of step 1: Dolichyl phosphate <=> Dolichyl beta-D-glucosyl phosphate. UDP-glucose + Dolichyl phosphate <=> UDP + Dolichyl beta-D-glucosyl phosphate (R01005, EC 2.4.1.117). Catalysed by dolichyl-phosphate beta-glucosyltransferase: 7487956, 7489572.
13. Dolichyl beta-D-glucosyl phosphate + (GlcNAc)2 (Man)9 (PP-Dol)1 <=> (Glc)1 (GlcNAc)2 (Man)9 (PP-Dol)1. Dolichyl D-glucosyl phosphate + G00007 <=> Dolichyl phosphate + G10598 (R06262, EC 2.4.1.267). Catalysed by alpha-1,3-glucosyltransferase: 18099501, 7477422.
14. (Glc)1 (GlcNAc)2 (Man)9 (PP-Dol)1 <=> (Glc)2 (GlcNAc)2 (Man)9 (PP-Dol)1. Dolichyl D-glucosyl phosphate + G10598 <=> Dolichyl phosphate + G10599 (R06263, EC 2.4.1.265). Catalysed by alpha-1,3-glucosyltransferase: 18105112.
15. (Glc)2 (GlcNAc)2 (Man)9 (PP-Dol)1 <=> (Glc)3 (GlcNAc)2 (Man)9 (PP-Dol)1. Dolichyl D-glucosyl phosphate + G10599 <=> Dolichyl phosphate + G00008 (R06264, EC 2.4.1.256). Catalysed by alpha-1,2-glucosyltransferase: 18099975.

Reductive pentose phosphate cycle (Calvin cycle) (module M00165, complete in this genome):
1. CO2 + D-Ribulose 1,5-bisphosphate <=> 3-Phospho-D-glycerate. D-Ribulose 1,5-bisphosphate + CO2 + H2O <=> 2 3-Phospho-D-glycerate (R00024, EC 4.1.1.39). Catalysed by ribulose-bisphosphate carboxylase large chain: 127904144, rbcL (4929677); ribulose-bisphosphate carboxylase small chain: 18099496, 18107762, 7477424.
2. 3-Phospho-D-glycerate <=> 3-Phospho-D-glyceroyl phosphate. ATP + 3-Phospho-D-glycerate <=> ADP + 3-Phospho-D-glyceroyl phosphate (R01512, EC 2.7.2.3). Catalysed by phosphoglycerate kinase: 7460679, 7467630, 7481598, 7492954, 7496585.
3. 3-Phospho-D-glyceroyl phosphate <=> D-Glyceraldehyde 3-phosphate. D-Glyceraldehyde 3-phosphate + Orthophosphate + NAD+ <=> 3-Phospho-D-glyceroyl phosphate + NADH + H+ (R01061, EC 1.2.1.12). Catalysed by glyceraldehyde 3-phosphate dehydrogenase (phosphorylating): 7454689, 7460038, 7460675, 7467691, 7480933, 7481599, 7484457. Alternatively: D-Glyceraldehyde 3-phosphate + Orthophosphate + NADP+ <=> 3-Phospho-D-glyceroyl phosphate + NADPH + H+ (R01063, EC 1.2.1.13). Catalysed by glyceraldehyde-3-phosphate dehydrogenase (NADP+) (phosphorylating): 112326437, 7457998, 7474559, 7494712.
4. D-Glyceraldehyde 3-phosphate <=> Glycerone phosphate (R01015, EC 5.3.1.1). Catalysed by triosephosphate isomerase (TIM): 7453631, 7458145, 7465110, 7487962, 7488116, 7494267.
5. D-Glyceraldehyde 3-phosphate + Glycerone phosphate <=> D-Fructose 1,6-bisphosphate. D-Fructose 1,6-bisphosphate <=> Glycerone phosphate + D-Glyceraldehyde 3-phosphate (R01068, EC 4.1.2.13). Catalysed by fructose-bisphosphate aldolase, class I: 18100476, 18103531, 7457647, 7459807, 7463993, 7470027, 7488380, 7488954, 7495527.
6. D-Fructose 1,6-bisphosphate <=> D-Fructose 6-phosphate. D-Fructose 1,6-bisphosphate + H2O <=> D-Fructose 6-phosphate + Orthophosphate (R00762, EC 3.1.3.11). Catalysed by fructose-1,6-bisphosphatase I: 112324528, 7467822, 7472525, 7492465.
7. D-Fructose 6-phosphate + D-Glyceraldehyde 3-phosphate <=> D-Erythrose 4-phosphate + D-Xylulose 5-phosphate (R01067, EC 2.2.1.1). Catalysed by transketolase: 18105204, 7453964, 7463443.
8. D-Erythrose 4-phosphate + Glycerone phosphate <=> Sedoheptulose 1,7-bisphosphate. Sedoheptulose 1,7-bisphosphate <=> Glycerone phosphate + D-Erythrose 4-phosphate (R01829, EC 4.1.2.13). Catalysed by fructose-bisphosphate aldolase, class I: 18100476, 18103531, 7457647, 7459807, 7463993, 7470027, 7488380, 7488954, 7495527.
9. From the product of step 7: D-Erythrose 4-phosphate + D-Fructose 6-phosphate <=> Sedoheptulose 7-phosphate + D-Glyceraldehyde 3-phosphate. Sedoheptulose 7-phosphate + D-Glyceraldehyde 3-phosphate <=> D-Erythrose 4-phosphate + D-Fructose 6-phosphate (R08575, EC 2.2.1.2). Catalysed by transaldolase: 18093986, 7482826, 7496524.
10. From the product of step 8: Sedoheptulose 1,7-bisphosphate <=> Sedoheptulose 7-phosphate. Sedoheptulose 1,7-bisphosphate + H2O <=> Sedoheptulose 7-phosphate + Orthophosphate (R01845, EC 3.1.3.37). Catalysed by sedoheptulose-bisphosphatase: 112328513, 7458089.
11. Sedoheptulose 7-phosphate + D-Glyceraldehyde 3-phosphate <=> D-Ribose 5-phosphate + D-Xylulose 5-phosphate (R01641, EC 2.2.1.1). Catalysed by transketolase: 18105204, 7453964, 7463443.
12. D-Ribose 5-phosphate <=> D-Ribulose 5-phosphate (R01056, EC 5.3.1.6). Catalysed by ribose 5-phosphate isomerase A: 18098956, 18099818, 7472990, 7475541, 7482872, 7484701, 7487664, 7496081.
13. From the product of step 11: D-Xylulose 5-phosphate <=> D-Ribulose 5-phosphate. D-Ribulose 5-phosphate <=> D-Xylulose 5-phosphate (R01529, EC 5.1.3.1). Catalysed by ribulose-phosphate 3-epimerase: 112327520, 18105789.
14. D-Ribulose 5-phosphate <=> D-Ribulose 1,5-bisphosphate. ATP + D-Ribulose 5-phosphate <=> ADP + D-Ribulose 1,5-bisphosphate (R01523, EC 2.7.1.19). Catalysed by phosphoribulokinase: 18094096, 7465461.

Monolignol biosynthesis, phenylalanine/tyrosine => monolignol (module M00039, complete in this genome):
1. L-Phenylalanine <=> trans-Cinnamate. L-Phenylalanine <=> trans-Cinnamate + Ammonia (R00697, EC 4.3.1.24). Catalysed by phenylalanine ammonia-lyase: 18100180, 7463441, 7479878, 7486485.
2. trans-Cinnamate <=> 4-Coumarate. trans-Cinnamate + [Reduced NADPH---hemoprotein reductase] + Oxygen <=> 4-Coumarate + [Oxidized NADPH---hemoprotein reductase] + H2O (R02253, EC 1.14.14.91). Catalysed by trans-cinnamate 4-monooxygenase: 112325022, 7464737, 7498118.
3. New starting compound: L-Tyrosine <=> 4-Coumarate. Reaction R00737. No gene is listed for this step.
4. 4-Coumarate <=> p-Coumaroyl-CoA. ATP + 4-Coumarate + CoA <=> AMP + Diphosphate + p-Coumaroyl-CoA (R01616, EC 6.2.1.12). Catalysed by 4-coumarate--CoA ligase: 18100511, 18103805, 18107395, 18108773, 7454535, 7454537, 7454694, 7455782, 7460544, 7462820, 7469843, 7477039, 7488981, 7491889, 7494541.
5. p-Coumaroyl-CoA <=> 4-Hydroxycinnamyl aldehyde. 4-Hydroxycinnamyl aldehyde + CoA + NADP+ <=> p-Coumaroyl-CoA + NADPH + H+ (R01615, EC 1.2.1.44). Catalysed by cinnamoyl-CoA reductase: 112325957, 18094264, 7493223.
6. 4-Hydroxycinnamyl aldehyde <=> 4-Coumaryl alcohol. 4-Hydroxycinnamyl aldehyde + NADPH + H+ <=> 4-Coumaryl alcohol + NADP+ (R07437, EC 1.1.1.195). Catalysed by cinnamyl-alcohol dehydrogenase: 18099784, 18103449, 18103450, 7453739, 7455876, 7460239, 7465014, 7490064, 7495648, 7496910; cinnamyl-alcohol dehydrogenase: 112323320, 112323330, 18100202, 18103478, 18103480, 18103481, 18103482, 18103495, 18103496, 18103497, 18105648, 18109453, 7480403, 7480406, 7480408, 7480409, 7480410, 7484482, 7485205, 7489117, 7489118.
7. From the product of step 4: p-Coumaroyl-CoA <=> 4-Coumaroylshikimate. p-Coumaroyl-CoA + Shikimate <=> CoA + 4-Coumaroylshikimate (R02416, EC 2.3.1.133). Catalysed by shikimate O-hydroxycinnamoyltransferase: 112324975, 112327538, 112328871, 112328896, 127904043, 18094244, 18098695, 18100471, 18100835, 18101360, 18101361, 18101362, 18107988, 18107990, 7458540, 7462355, 7463669, 7474394, 7477052, 7478310, 7479864, 7481810, 7489434, 7489436, 7489456.
8. 4-Coumaroylshikimate <=> 5-O-Caffeoylshikimic acid. 4-Coumaroylshikimate + [Reduced NADPH---hemoprotein reductase] + Oxygen <=> 5-O-Caffeoylshikimic acid + [Oxidized NADPH---hemoprotein reductase] + H2O (R06582, EC 1.14.14.96). Catalysed by 5-O-(4-coumaroyl)-D-quinate 3'-monooxygenase: 18106094, 7458907, 7495679.
9. 5-O-Caffeoylshikimic acid <=> Caffeoyl-CoA. 5-O-Caffeoylshikimic acid + CoA <=> Caffeoyl-CoA + Shikimate (R07433, EC 2.3.1.133). Catalysed by shikimate O-hydroxycinnamoyltransferase: 112324975, 112327538, 112328871, 112328896, 127904043, 18094244, 18098695, 18100471, 18100835, 18101360, 18101361, 18101362, 18107988, 18107990, 7458540, 7462355, 7463669, 7474394, 7477052, 7478310, 7479864, 7481810, 7489434, 7489436, 7489456.
10. Caffeoyl-CoA <=> Feruloyl-CoA. S-Adenosyl-L-methionine + Caffeoyl-CoA <=> S-Adenosyl-L-homocysteine + Feruloyl-CoA (R01942, EC 2.1.1.104). Catalysed by caffeoyl-CoA O-methyltransferase: 18107656, 7457542, 7457813, 7459098, 7492044.
11. Feruloyl-CoA <=> Coniferyl aldehyde. Coniferyl aldehyde + CoA + NADP+ <=> Feruloyl-CoA + NADPH + H+ (R02193, EC 1.2.1.44). Catalysed by cinnamoyl-CoA reductase: 112325957, 18094264, 7493223.
12. Coniferyl aldehyde <=> Coniferyl alcohol. Coniferyl alcohol + NADP+ <=> Coniferyl aldehyde + NADPH + H+ (R02593, EC 1.1.1.195). Catalysed by cinnamyl-alcohol dehydrogenase: 18099784, 18103449, 18103450, 7453739, 7455876, 7460239, 7465014, 7490064, 7495648, 7496910; cinnamyl-alcohol dehydrogenase: 112323320, 112323330, 18100202, 18103478, 18103480, 18103481, 18103482, 18103495, 18103496, 18103497, 18105648, 18109453, 7480403, 7480406, 7480408, 7480409, 7480410, 7484482, 7485205, 7489117, 7489118.
13. From the product of step 11: Coniferyl aldehyde <=> 5-Hydroxyconiferaldehyde. Coniferyl aldehyde + NADPH + H+ + Oxygen <=> 5-Hydroxyconiferaldehyde + NADP+ + H2O (R06572, EC 1.14.13.-). Catalysed by ferulate-5-hydroxylase: 18099227, 7480159, 7494301.
14. 5-Hydroxyconiferaldehyde <=> Sinapoyl aldehyde. 5-Hydroxyconiferaldehyde + S-Adenosyl-L-methionine <=> Sinapoyl aldehyde + S-Adenosyl-L-homocysteine (R06576, EC 2.1.1.68). Catalysed by caffeic acid 3-O-methyltransferase / acetylserotonin O-methyltransferase / flavone 3'-O-methyltransferase: 112326165, 7455369, 7464476, 7486809, 7487746, 7489078, 7491420, 7493466.
15. Sinapoyl aldehyde <=> Sinapyl alcohol. Sinapyl alcohol + NADP+ <=> Sinapoyl aldehyde + NADPH + H+ (R03918, EC 1.1.1.195). Catalysed by cinnamyl-alcohol dehydrogenase: 18099784, 18103449, 18103450, 7453739, 7455876, 7460239, 7465014, 7490064, 7495648, 7496910; cinnamyl-alcohol dehydrogenase: 112323320, 112323330, 18100202, 18103478, 18103480, 18103481, 18103482, 18103495, 18103496, 18103497, 18105648, 18109453, 7480403, 7480406, 7480408, 7480409, 7480410, 7484482, 7485205, 7489117, 7489118.

Tocopherol/tocotorienol biosynthesis, homogentisate + phytyl/geranylgeranyl-PP => tocopherol/tocotorienol (module M00112, complete in this genome):
1. Phytyl diphosphate + Homogentisate <=> 2-Methyl-6-phytylquinol. Phytyl diphosphate + Homogentisate <=> 2-Methyl-6-phytylquinol + Diphosphate + CO2 (R07500, EC 2.5.1.115). Catalysed by homogentisate phytyltransferase / homogentisate geranylgeranyltransferase: 7458405, 7488957.
2. 2-Methyl-6-phytylquinol <=> 2,3-Dimethyl-5-phytylquinol. 2-Methyl-6-phytylquinol + S-Adenosyl-L-methionine <=> 2,3-Dimethyl-5-phytylquinol + S-Adenosyl-L-homocysteine (R07501, EC 2.1.1.295). Catalysed by MPBQ/MSBQ methyltransferase: 7473437, 7476869, 7480667.
3. 2,3-Dimethyl-5-phytylquinol <=> gamma-Tocopherol (R07502, EC 5.5.1.24). Catalysed by tocopherol cyclase: 18100669, 18107478.
4. gamma-Tocopherol <=> alpha-Tocopherol. S-Adenosyl-L-methionine + gamma-Tocopherol <=> S-Adenosyl-L-homocysteine + alpha-Tocopherol (R07236, EC 2.1.1.95). Catalysed by tocopherol O-methyltransferase: 7465624.
5. From the product of step 1: 2-Methyl-6-phytylquinol <=> delta-Tocopherol (R07503, EC 5.5.1.24). Catalysed by tocopherol cyclase: 18100669, 18107478.
6. delta-Tocopherol <=> beta-Tocopherol. delta-Tocopherol + S-Adenosyl-L-methionine <=> beta-Tocopherol + S-Adenosyl-L-homocysteine (R07504, EC 2.1.1.95). Catalysed by tocopherol O-methyltransferase: 7465624.
7. From the substrate of step 1: Geranylgeranyl diphosphate + Homogentisate <=> 6-Geranylgeranyl-2-methylbenzene-1,4-diol. Geranylgeranyl diphosphate + Homogentisate <=> Diphosphate + 6-Geranylgeranyl-2-methylbenzene-1,4-diol + CO2 (R10708, EC 2.5.1.116). Catalysed by homogentisate phytyltransferase / homogentisate geranylgeranyltransferase: 7458405, 7488957.
8. 6-Geranylgeranyl-2-methylbenzene-1,4-diol <=> 6-Geranylgeranyl-2,3-dimethylbenzene-1,4-diol. S-Adenosyl-L-methionine + 6-Geranylgeranyl-2-methylbenzene-1,4-diol <=> S-Adenosyl-L-homocysteine + 6-Geranylgeranyl-2,3-dimethylbenzene-1,4-diol (R10710, EC 2.1.1.295). Catalysed by MPBQ/MSBQ methyltransferase: 7473437, 7476869, 7480667.
9. 6-Geranylgeranyl-2,3-dimethylbenzene-1,4-diol <=> gamma-Tocotrienol. gamma-Tocotrienol <=> 6-Geranylgeranyl-2,3-dimethylbenzene-1,4-diol (R10624, EC 5.5.1.24). Catalysed by tocopherol cyclase: 18100669, 18107478.
10. gamma-Tocotrienol <=> alpha-Tocotrienol. S-Adenosyl-L-methionine + gamma-Tocotrienol <=> S-Adenosyl-L-homocysteine + alpha-Tocotrienol (R10491, EC 2.1.1.95). Catalysed by tocopherol O-methyltransferase: 7465624.
11. From the product of step 7: 6-Geranylgeranyl-2-methylbenzene-1,4-diol <=> delta-Tocotrienol. delta-Tocotrienol <=> 6-Geranylgeranyl-2-methylbenzene-1,4-diol (R10623, EC 5.5.1.24). Catalysed by tocopherol cyclase: 18100669, 18107478.
12. delta-Tocotrienol <=> beta-Tocotrienol. S-Adenosyl-L-methionine + delta-Tocotrienol <=> S-Adenosyl-L-homocysteine + beta-Tocotrienol (R10492, EC 2.1.1.95). Catalysed by tocopherol O-methyltransferase: 7465624.

Tetrahydrofolate biosynthesis, GTP => THF (module M00126, complete in this genome):
1. GTP <=> Formamidopyrimidine nucleoside triphosphate. GTP + H2O <=> Formamidopyrimidine nucleoside triphosphate (R00428, EC 3.5.4.16). Catalysed by GTP cyclohydrolase IA: 7455706, 7471167.
2. Formamidopyrimidine nucleoside triphosphate <=> 2,5-Diaminopyrimidine nucleoside triphosphate. Formamidopyrimidine nucleoside triphosphate + H2O <=> 2,5-Diaminopyrimidine nucleoside triphosphate + Formate (R05046, EC 3.5.4.16). Catalysed by GTP cyclohydrolase IA: 7455706, 7471167.
3. 2,5-Diaminopyrimidine nucleoside triphosphate <=> 2,5-Diamino-6-(5'-triphosphoryl-3',4'-trihydroxy-2'-oxopentyl)-amino-4-oxopyrimidine (R05048, EC 3.5.4.16). Catalysed by GTP cyclohydrolase IA: 7455706, 7471167.
4. 2,5-Diamino-6-(5'-triphosphoryl-3',4'-trihydroxy-2'-oxopentyl)-amino-4-oxopyrimidine <=> 7,8-Dihydroneopterin 3'-triphosphate. 7,8-Dihydroneopterin 3'-triphosphate + H2O <=> 2,5-Diamino-6-(5'-triphosphoryl-3',4'-trihydroxy-2'-oxopentyl)-amino-4-oxopyrimidine (R04639, EC 3.5.4.16). Catalysed by GTP cyclohydrolase IA: 7455706, 7471167.
5. 7,8-Dihydroneopterin 3'-triphosphate <=> Dihydroneopterin phosphate. Reaction R04638. No gene is listed for this step.
6. Dihydroneopterin phosphate <=> 7,8-Dihydroneopterin. Reaction R04621. No gene is listed for this step.
Alternative to steps 5-6: 7,8-Dihydroneopterin 3'-triphosphate <=> 7,8-Dihydroneopterin. 7,8-Dihydroneopterin 3'-triphosphate + 3 H2O <=> 7,8-Dihydroneopterin + 3 Orthophosphate (R04620, EC 3.1.3.1). Catalysed by alkaline phosphatase D: 7458447.
7. 7,8-Dihydroneopterin <=> 6-(Hydroxymethyl)-7,8-dihydropterin. 7,8-Dihydroneopterin <=> Glycolaldehyde + 6-(Hydroxymethyl)-7,8-dihydropterin (R03504, EC 4.1.2.25). Catalysed by 7,8-dihydroneopterin aldolase/epimerase/oxygenase: 7488077.
8. 6-(Hydroxymethyl)-7,8-dihydropterin <=> 6-Hydroxymethyl-7,8-dihydropterin diphosphate. ATP + 6-(Hydroxymethyl)-7,8-dihydropterin <=> AMP + 6-Hydroxymethyl-7,8-dihydropterin diphosphate (R03503, EC 2.7.6.3). Catalysed by 2-amino-4-hydroxy-6-hydroxymethyldihydropteridine diphosphokinase / dihydropteroate synthase: 7498217.
9. From the product of step 7: 6-(Hydroxymethyl)-7,8-dihydropterin <=> Dihydropteroate. 6-(Hydroxymethyl)-7,8-dihydropterin + 4-Aminobenzoate <=> Dihydropteroate + H2O (R03066, EC 2.5.1.15). Catalysed by 2-amino-4-hydroxy-6-hydroxymethyldihydropteridine diphosphokinase / dihydropteroate synthase: 7498217.
10. From the product of step 8: 6-Hydroxymethyl-7,8-dihydropterin diphosphate <=> Dihydropteroate. 6-Hydroxymethyl-7,8-dihydropterin diphosphate + 4-Aminobenzoate <=> Diphosphate + Dihydropteroate (R03067, EC 2.5.1.15). Catalysed by 2-amino-4-hydroxy-6-hydroxymethyldihydropteridine diphosphokinase / dihydropteroate synthase: 7498217.
11. Dihydropteroate <=> Dihydrofolate. ATP + Dihydropteroate + L-Glutamate <=> ADP + Orthophosphate + Dihydrofolate (R02237, EC 6.3.2.12, 6.3.2.17). Catalysed by folylpolyglutamate synthase: 7458949, 7473592, 7487982, 7490368; dihydrofolate synthase: 18105679.
12. Dihydrofolate <=> Tetrahydrofolate. Tetrahydrofolate + NAD+ <=> Dihydrofolate + NADH + H+ (R00936, EC 1.5.1.3). Catalysed by dihydrofolate reductase / thymidylate synthase: 7456362, 7470002, 7477628. Alternatively: Tetrahydrofolate + NADP+ <=> Dihydrofolate + NADPH + H+ (R00939, EC 1.5.1.3). Catalysed by dihydrofolate reductase / thymidylate synthase: 7456362, 7470002, 7477628.

Pentose phosphate pathway (Pentose phosphate cycle) (module M00004, complete in this genome):
1. beta-D-Glucose 6-phosphate <=> D-Glucono-1,5-lactone 6-phosphate. beta-D-Glucose 6-phosphate + NADP+ <=> D-Glucono-1,5-lactone 6-phosphate + NADPH + H+ (R02736, EC 1.1.1.363, 1.1.1.49). Catalysed by glucose-6-phosphate 1-dehydrogenase: 7465226, 7467683, 7469325, 7482798, 7496559, 7496644. Alternatively: beta-D-Glucose 6-phosphate + NAD+ <=> D-Glucono-1,5-lactone 6-phosphate + NADH + H+ (R10907, EC 1.1.1.363). Catalysed by glucose-6-phosphate 1-dehydrogenase: 7465226, 7467683, 7469325, 7482798, 7496559, 7496644.
2. D-Glucono-1,5-lactone 6-phosphate <=> 6-Phospho-D-gluconate. D-Glucono-1,5-lactone 6-phosphate + H2O <=> 6-Phospho-D-gluconate (R02035, EC 3.1.1.31). Catalysed by 6-phosphogluconolactonase: 7464318, 7464519, 7475156, 7485877, 7498216.
3. 6-Phospho-D-gluconate <=> D-Ribulose 5-phosphate. 6-Phospho-D-gluconate + NADP+ <=> D-Ribulose 5-phosphate + CO2 + NADPH + H+ (R01528, EC 1.1.1.44). Catalysed by 6-phosphogluconate dehydrogenase: 112323211, 18107450, 7458220, 7468394, 7472723, 7485943. Alternatively: 6-Phospho-D-gluconate + NAD+ <=> D-Ribulose 5-phosphate + CO2 + NADH + H+ (R10221, EC 1.1.1.343). Catalysed by 6-phosphogluconate dehydrogenase: 112323211, 18107450, 7458220, 7468394, 7472723, 7485943.
4. D-Ribulose 5-phosphate <=> D-Xylulose 5-phosphate. Reaction R01529 (112327520, 18105789), as in step 13 of module M00165.
5. From the product of step 3: D-Ribulose 5-phosphate <=> D-Ribose 5-phosphate. Reaction R01056 (18098956, 18099818, 7472990, 7475541, 7482872, 7484701, 7487664, 7496081), as in step 12 of module M00165.
6. D-Ribose 5-phosphate + D-Xylulose 5-phosphate <=> Sedoheptulose 7-phosphate + D-Glyceraldehyde 3-phosphate. Reaction R01641 (18105204, 7453964, 7463443), as in step 11 of module M00165.
7. Sedoheptulose 7-phosphate + D-Glyceraldehyde 3-phosphate <=> D-Erythrose 4-phosphate + D-Fructose 6-phosphate. Reaction R08575 (18093986, 7482826, 7496524), as in step 9 of module M00165.
8. D-Erythrose 4-phosphate + D-Xylulose 5-phosphate <=> D-Fructose 6-phosphate + D-Glyceraldehyde 3-phosphate. Reaction R01067 (18105204, 7453964, 7463443), as in step 7 of module M00165.
9. D-Fructose 6-phosphate <=> alpha-D-Glucose 6-phosphate. alpha-D-Glucose 6-phosphate <=> D-Fructose 6-phosphate (R13199, EC 5.3.1.9). Catalysed by glucose-6-phosphate isomerase: 7461813, 7483947.
10. alpha-D-Glucose 6-phosphate <=> beta-D-Glucose 6-phosphate (R02739, EC 5.1.3.15, 5.3.1.9). Catalysed by glucose-6-phosphate 1-epimerase: 18100473, 7457379, 7461572, 7462828, 7476801, 7479276, 7487879, 7495479; glucose-6-phosphate isomerase: 7461813, 7483947.

Valine/isoleucine biosynthesis, pyruvate => valine / 2-oxobutanoate => isoleucine (module M00019, complete in this genome):
1. Pyruvate <=> (S)-2-Acetolactate. (S)-2-Acetolactate + CO2 <=> 2 Pyruvate (R00226, EC 2.2.1.6). Catalysed by acetolactate synthase I/II/III large subunit: 7454722, 7484477; acetolactate synthase I/III small subunit: 7459934, 7462122, 7464592.
2. (S)-2-Acetolactate <=> 3-Hydroxy-3-methyl-2-oxobutanoic acid (R05071, EC 1.1.1.86). Catalysed by ketol-acid reductoisomerase: 18097473, 18103025.
3. 3-Hydroxy-3-methyl-2-oxobutanoic acid => (R)-2,3-Dihydroxy-3-methylbutanoate. (R)-2,3-Dihydroxy-3-methylbutanoate + NADP+ <=> 3-Hydroxy-3-methyl-2-oxobutanoic acid + NADPH + H+ (R04440, EC 1.1.1.86). Catalysed by ketol-acid reductoisomerase: 18097473, 18103025.
Alternative to steps 2-3: (S)-2-Acetolactate => (R)-2,3-Dihydroxy-3-methylbutanoate. (R)-2,3-Dihydroxy-3-methylbutanoate + NADP+ <=> (S)-2-Acetolactate + NADPH + H+ (R04439, EC 1.1.1.86). Catalysed by ketol-acid reductoisomerase: 18097473, 18103025.
4. (R)-2,3-Dihydroxy-3-methylbutanoate <=> 3-Methyl-2-oxobutanoic acid. (R)-2,3-Dihydroxy-3-methylbutanoate <=> 3-Methyl-2-oxobutanoic acid + H2O (R04441, EC 4.2.1.9). Catalysed by dihydroxy-acid dehydratase: 7460521, 7478279.
5. 3-Methyl-2-oxobutanoic acid <=> L-Valine. L-Valine + 2-Oxoglutarate <=> 3-Methyl-2-oxobutanoic acid + L-Glutamate (R01214, EC 2.6.1.42). Catalysed by branched-chain amino acid aminotransferase: 18102075, 7465551, 7467241, 7469663.
6. New starting compound: 2-Oxobutanoate <=> (S)-2-Aceto-2-hydroxybutanoate. Pyruvate + 2-Oxobutanoate <=> (S)-2-Aceto-2-hydroxybutanoate + CO2 (R08648, EC 2.2.1.6). Catalysed by acetolactate synthase I/II/III large subunit: 7454722, 7484477; acetolactate synthase I/III small subunit: 7459934, 7462122, 7464592.
7. (S)-2-Aceto-2-hydroxybutanoate <=> (R)-3-Hydroxy-3-methyl-2-oxopentanoate (R05069, EC 1.1.1.86). Catalysed by ketol-acid reductoisomerase: 18097473, 18103025.
8. (R)-3-Hydroxy-3-methyl-2-oxopentanoate => (R)-2,3-Dihydroxy-3-methylpentanoate. (R)-2,3-Dihydroxy-3-methylpentanoate + NADP+ <=> (R)-3-Hydroxy-3-methyl-2-oxopentanoate + NADPH + H+ (R05068, EC 1.1.1.86). Catalysed by ketol-acid reductoisomerase: 18097473, 18103025.
9. (R)-2,3-Dihydroxy-3-methylpentanoate <=> (S)-3-Methyl-2-oxopentanoic acid. (R)-2,3-Dihydroxy-3-methylpentanoate <=> (S)-3-Methyl-2-oxopentanoic acid + H2O (R05070, EC 4.2.1.9). Catalysed by dihydroxy-acid dehydratase: 7460521, 7478279.
10. (S)-3-Methyl-2-oxopentanoic acid <=> L-Isoleucine. L-Isoleucine + 2-Oxoglutarate <=> (S)-3-Methyl-2-oxopentanoic acid + L-Glutamate (R02199, EC 2.6.1.42). Catalysed by branched-chain amino acid aminotransferase: 18102075, 7465551, 7467241, 7469663.

Glycolysis (Embden-Meyerhof pathway), glucose => pyruvate (module M00001, complete in this genome):
1. alpha-D-Glucose <=> alpha-D-Glucose 6-phosphate. ATP + alpha-D-Glucose <=> ADP + alpha-D-Glucose 6-phosphate (R01786, EC 2.7.1.1). Catalysed by hexokinase: 7461567, 7465544, 7470585, 7478513, 7482338, 7493962.
2. alpha-D-Glucose 6-phosphate <=> D-Fructose 6-phosphate. Reaction R13199 (7461813, 7483947), as in step 9 of module M00004.
3. D-Fructose 6-phosphate <=> D-Fructose 1,6-bisphosphate. ATP + D-Fructose 6-phosphate <=> ADP + D-Fructose 1,6-bisphosphate (R00756, EC 2.7.1.11). Catalysed by 6-phosphofructokinase 1: 18097075, 18105991, 18107666, 7480192, 7497624.
4. D-Fructose 1,6-bisphosphate <=> Glycerone phosphate + D-Glyceraldehyde 3-phosphate. Reaction R01068 (18100476, 18103531, 7457647, 7459807, 7463993, 7470027, 7488380, 7488954, 7495527), as in step 5 of module M00165.
5. Glycerone phosphate <=> D-Glyceraldehyde 3-phosphate. Reaction R01015 (7453631, 7458145, 7465110, 7487962, 7488116, 7494267), as in step 4 of module M00165.
6. D-Glyceraldehyde 3-phosphate <=> 3-Phospho-D-glyceroyl phosphate. Reaction R01061 (7454689, 7460038, 7460675, 7467691, 7480933, 7481599, 7484457), as in step 3 of module M00165. Alternatively: Reaction R01063 (112326437, 7457998, 7474559, 7494712), as in step 3 of module M00165.
7. 3-Phospho-D-glyceroyl phosphate <=> 3-Phospho-D-glycerate. Reaction R01512 (7460679, 7467630, 7481598, 7492954, 7496585), as in step 2 of module M00165.
8. 3-Phospho-D-glycerate <=> 2-Phospho-D-glycerate. 2-Phospho-D-glycerate <=> 3-Phospho-D-glycerate (R01518, EC 5.4.2.11, 5.4.2.12). Catalysed by 2,3-bisphosphoglycerate-dependent phosphoglycerate mutase: 7463204, 7468907, 7477096; 2,3-bisphosphoglycerate-independent phosphoglycerate mutase: 18100041, 7472502; 2,3-bisphosphoglycerate-dependent phosphoglycerate mutase: 7477959.
9. 2-Phospho-D-glycerate <=> Phosphoenolpyruvate. 2-Phospho-D-glycerate <=> Phosphoenolpyruvate + H2O (R00658, EC 4.2.1.11). Catalysed by enolase 1/2/3: 18100078, 18102017, 7481831, 7482178, 7487078.
10. Phosphoenolpyruvate <=> Pyruvate. ATP + Pyruvate <=> ADP + Phosphoenolpyruvate (R00200, EC 2.7.1.40). Catalysed by pyruvate kinase: 18096940, 18100084, 7461341, 7468465, 7468475, 7469653, 7469870, 7470762, 7473440, 7479838, 7483227, 7489681, 7489798, 7493188, 7496010, 7497765, 7498049.

Lycopene biosynthesis, geranylgeranyl-PP => lycopene (module M00097, complete in this genome):
1. Geranylgeranyl diphosphate <=> Prephytoene diphosphate. 2 Geranylgeranyl diphosphate <=> Diphosphate + Prephytoene diphosphate (R02065, EC 2.5.1.32). Catalysed by 15-cis-phytoene synthase: 18097235, 18106554, 7457714, 7461370, 7464659, 7480715.
2. Prephytoene diphosphate <=> 15-cis-Phytoene. Prephytoene diphosphate <=> Diphosphate + 15-cis-Phytoene (R04218, EC 2.5.1.32). Catalysed by 15-cis-phytoene synthase: 18097235, 18106554, 7457714, 7461370, 7464659, 7480715.
3. 15-cis-Phytoene <=> 15,9'-dicis-Phytofluene. 15-cis-Phytoene + Plastoquinone <=> 15,9'-dicis-Phytofluene + Plastoquinol (R09653, EC 1.3.5.5). Catalysed by 15-cis-phytoene desaturase: 7462030, 7462440.
4. 15,9'-dicis-Phytofluene <=> 9,15,9'-tricis-zeta-Carotene. 15,9'-dicis-Phytofluene + Plastoquinone <=> 9,15,9'-tricis-zeta-Carotene + Plastoquinol (R09654, EC 1.3.5.5). Catalysed by 15-cis-phytoene desaturase: 7462030, 7462440.
5. 9,15,9'-tricis-zeta-Carotene <=> 9,9'-dicis-zeta-Carotene (R09655, EC 5.2.1.12). Catalysed by zeta-carotene isomerase: 7466321.
6. 9,9'-dicis-zeta-Carotene <=> 7,9,9'-tricis-Neurosporene. 9,9'-dicis-zeta-Carotene + Quinone <=> 7,9,9'-tricis-Neurosporene + Hydroquinone (R09656, EC 1.3.5.6). Catalysed by zeta-carotene desaturase: 18098943, 7473341.
7. 7,9,9'-tricis-Neurosporene <=> 7,9,7',9'-tetracis-Lycopene. 7,9,9'-tricis-Neurosporene + Quinone <=> 7,9,7',9'-tetracis-Lycopene + Hydroquinone (R09658, EC 1.3.5.6). Catalysed by zeta-carotene desaturase: 18098943, 7473341.
8. 7,9,7',9'-tetracis-Lycopene <=> Lycopene (R07512, EC 5.2.1.13). Catalysed by prolycopene isomerase: 7479491, 7488070.
9. From the product of step 2: 15-cis-Phytoene <=> all-trans-Phytofluene. Reaction R09692. No gene is listed for this step.
10. all-trans-Phytofluene <=> all-trans-zeta-Carotene. all-trans-Phytofluene + Acceptor <=> all-trans-zeta-Carotene + Reduced acceptor (R04787, EC 1.3.5.5). Catalysed by 15-cis-phytoene desaturase: 7462030, 7462440.
11. all-trans-zeta-Carotene <=> all-trans-Neurosporene. all-trans-zeta-Carotene + Reduced acceptor + Oxygen <=> all-trans-Neurosporene + 2 H2O + Acceptor (R04798, EC 1.3.5.6). Catalysed by zeta-carotene desaturase: 18098943, 7473341.
12. all-trans-Neurosporene <=> Lycopene. all-trans-Neurosporene + Reduced acceptor + Oxygen <=> Lycopene + Acceptor + 2 H2O (R04800, EC 1.3.5.6). Catalysed by zeta-carotene desaturase: 18098943, 7473341.

Photorespiration (module M00532, complete in this genome):
1. D-Ribulose 1,5-bisphosphate <=> 2-Phosphoglycolate + 3-Phospho-D-glycerate. D-Ribulose 1,5-bisphosphate + Oxygen <=> 3-Phospho-D-glycerate + 2-Phosphoglycolate (R03140, EC 4.1.1.39). Catalysed by ribulose-bisphosphate carboxylase large chain: 127904144, rbcL; ribulose-bisphosphate carboxylase small chain: 18099496, 18107762, 7477424.
2. 2-Phosphoglycolate <=> Glycolate. 2-Phosphoglycolate + H2O <=> Glycolate + Orthophosphate (R01334, EC 3.1.3.18). Catalysed by phosphoglycolate phosphatase: 18106015, 7462118, 7464598.
3. Glycolate + Oxygen <=> Glyoxylate + Hydrogen peroxide (R00475, EC 1.1.3.15). Catalysed by (S)-2-hydroxy-acid oxidase: 18095522, 7472359, 7483556, 7483557, 7483558, 7490834.
4. Hydrogen peroxide => Oxygen. 2 Hydrogen peroxide <=> Oxygen + 2 H2O (R00009, EC 1.11.1.6). Catalysed by catalase: 7492123, 7494699, 7496858.
5. From the product of step 3: Glyoxylate + L-Glutamate <=> 2-Oxoglutarate + Glycine. Glycine + 2-Oxoglutarate <=> Glyoxylate + L-Glutamate (R00372, EC 2.6.1.4, 2.6.1.44). Catalysed by alanine-glyoxylate transaminase / (R)-3-amino-2-methylpropionate-pyruvate transaminase: 7456937, 7460426, 7468078; alanine-glyoxylate transaminase / serine-glyoxylate transaminase / serine-pyruvate transaminase: 7467398, 7467988; glutamate--glyoxylate aminotransferase: 7460760, 7469050.
Alternative to step 5: Glyoxylate <=> Glycine. L-Alanine + Glyoxylate <=> Pyruvate + Glycine (R00369, EC 2.6.1.44). Catalysed by alanine-glyoxylate transaminase / (R)-3-amino-2-methylpropionate-pyruvate transaminase: 7456937, 7460426, 7468078; alanine-glyoxylate transaminase / serine-glyoxylate transaminase / serine-pyruvate transaminase: 7467398, 7467988; glutamate--glyoxylate aminotransferase: 7460760, 7469050.
6. Glycine <=> L-Serine. 5,10-Methylenetetrahydrofolate + Glycine + H2O <=> Tetrahydrofolate + L-Serine (R00945, EC 2.1.2.1). Catalysed by glycine hydroxymethyltransferase: 18094907, 18107098, 7455512, 7461640, 7461838, 7462269, 7463188, 7469117, 7497767.
7. L-Serine + Glyoxylate <=> Hydroxypyruvate + Glycine (R00588, EC 2.6.1.45). Catalysed by alanine-glyoxylate transaminase / serine-glyoxylate transaminase / serine-pyruvate transaminase: 7467398, 7467988.
8. Hydroxypyruvate <=> D-Glycerate. D-Glycerate + NAD+ <=> Hydroxypyruvate + NADH + H+ (R01388, EC 1.1.1.29, 1.1.1.81). Catalysed by glycerate dehydrogenase: 7453649; glyoxylate/hydroxypyruvate reductase: 7478089, 7479242, 7488920, 7488921, 7494024, 7494025. Alternatively: D-Glycerate + NADP+ <=> Hydroxypyruvate + NADPH + H+ (R01392, EC 1.1.1.79, 1.1.1.81). Catalysed by glyoxylate/hydroxypyruvate reductase: 7478089, 7479242, 7488920, 7488921, 7494024, 7494025; glyoxylate/succinic semialdehyde reductase: 112327026, 7469356.
9. D-Glycerate <=> 3-Phospho-D-glycerate. ATP + D-Glycerate <=> ADP + 3-Phospho-D-glycerate (R01514, EC 2.7.1.31). Catalysed by D-glycerate 3-kinase: 18096853, 7490980.
